Cardiolipin Biosynthesis CL(16:0/20:2(11Z,14Z)/20:4(5Z,8Z,11Z,14Z)/16:1(9Z)) (SMP0207115)

Organism: Homo sapiens
Category: Metabolite Pathway / Metabolic

Summary
Cardiolipin (CL) is an important component of the inner mitochondrial membrane where it constitutes about 20% of the total lipid composition. It is essential for the optimal function of numerous enzymes that are involved in mitochondrial energy metabolism (Wikipedia). Cardiolipin biosynthesis occurs mainly in the mitochondria, but there also exists an alternative synthesis route for CDP-diacylglycerol that takes place in the endoplasmic reticulum. This second route may supplement this pathway. All membrane-localized enzymes are coloured dark green in the image. First, dihydroxyacetone phosphate (or glycerone phosphate) from glycolysis is used by the cytosolic enzyme glycerol-3-phosphate dehydrogenase [NAD(+)] to synthesize sn-glycerol 3-phosphate. Second, the mitochondrial outer membrane enzyme glycerol-3-phosphate acyltransferase esterifies an acyl-group to the sn-1 position of sn-glycerol 3-phosphate to form 1-acyl-sn-glycerol 3-phosphate (lysophosphatidic acid or LPA). Third, the enzyme 1-acyl-sn-glycerol-3-phosphate acyltransferase converts LPA into phosphatidic acid (PA or 1,2-diacyl-sn-glycerol 3-phosphate) by esterifying an acyl-group to the sn-2 position of the glycerol backbone. PA is then transferred to the inner mitochondrial membrane to continue cardiolipin synthesis. Fourth, magnesium-dependent phosphatidate cytidylyltransferase catalyzes the conversion of PA into CDP-diacylglycerol. Fifth, CDP-diacylglycerol--glycerol-3-phosphate 3-phosphatidyltransferase synthesizes phosphatidylglycerophosphate (PGP). Sixth, phosphatidylglycerophosphatase and protein-tyrosine phosphatase dephosphorylates PGP to form phosphatidylglycerol (PG). Last, cardiolipin synthase catalyzes the synthesis of cardiolipin by transferring a phosphatidyl group from a second CDP-diacylglycerol to PG. It requires a divalent metal cation cofactor.

Reactions among these elements
1. Dihydroxyacetone phosphate + NADH => Glycerol 3-phosphate + NAD; enzyme: Glycerol-3-phosphate dehydrogenase [NAD(+)], cytoplasmic (GPD1)
2. LysoPA(16:0/0:0) + Eicosadienoyl-CoA => Coenzyme A + PA(16:0/20:2(11Z,14Z)); enzyme: 1-Acyl-sn-glycerol-3-phosphate acyltransferase epsilon

Proteins
Glycerol-3-phosphate dehydrogenase [NAD(+)], cytoplasmic (GPD1, P21695); 1-Acyl-sn-glycerol-3-phosphate acyltransferase epsilon (AGPAT5, Q9NUQ2); Phosphatidate cytidylyltransferase 2 (CDS2, O95674); CDP-diacylglycerol--glycerol-3-phosphate 3-phosphatidyltransferase, mitochondrial (PGS1, Q32NB8); Phosphatidylglycerophosphatase and protein-tyrosine phosphatase 1 (PTPMT1, Q8WUK0); Cardiolipin synthase (CRLS1, Q9UJA2); Glycerol-3-phosphate acyltransferase

Genes in the diagram
GPAM

Metabolites
CDP-DG(20:4(5Z,8Z,11Z,14Z)/16:1(9Z)); Coenzyme A; Cytidine monophosphate; Cytidine triphosphate; Dihydroxyacetone phosphate; Eicosadienoyl-CoA; Glycerol 3-phosphate; Hydrogen Ion; LysoPA(16:0/0:0); NAD; NADH; PA(16:0/20:2(11Z,14Z)); PG(16:0/16:0); Phosphate; Pyrophosphate; Water

References
PMID 16678169, PMID 21173190, PMID 22409430, PMID 18238778, PMID 16460752, PMID 24549054, PMID 7772607, PMID 14702039, PMID 17974005